Oscillatoria-nigro-viridis (paromita98/RECONSTRUCTION-OF-GENOME-SCALE-METABOLIC-MODEL): L-methionine degradation III
Organism: an organism or community that the file does not name
23 reactions and 3 genes.

1. pyruvate:thiamin diphosphate acetaldehydetransferase (decarboxylating) (rxn00011_c0), EC 2.2.1.6, 4.1.3.18
   H+ + Pyruvate + TPP → CO2 + 2-Hydroxyethyl-ThPP  (cytosol)
   Genes: NC_019729_1_1106885_1108567 or NC_019729_1_151868_150264

2. rxn00544 (rxn00544_c0), EC 4.1.1.1
   TPP + Acetaldehyde ⇌ 2-Hydroxyethyl-ThPP  (cytosol)

3. pyruvate carboxy-lyase (acetaldehyde-forming) (rxn00168_c0), EC 4.1.1.1
   H+ + Pyruvate → CO2 + Acetaldehyde  (cytosol)

4. Ethanol:NAD+ oxidoreductase (rxn00543_c0), EC 1.1.1.1
   NAD + Ethanol ⇌ H+ + NADH + Acetaldehyde  (cytosol)
   Genes: NC_019729_1_6436876_6439458

5. Glycerol:NAD+ oxidoreductase (rxn00763_c0), EC 1.1.1.1
   NAD + Glycerol ⇌ H+ + NADH + D-Glyceraldehyde  (cytosol)
   Genes: NC_019729_1_6436876_6439458

6. Retinol:NAD+ oxidoreductase (rxn01530_c0), EC 1.1.1.1
   NAD + Retinol ⇌ H+ + NADH + Retinal  (cytosol)
   Genes: NC_019729_1_6436876_6439458

7. Propane-1,3-diol:NAD+ 1-oxidoreductase (rxn01710_c0), EC 1.1.1.1
   H+ + NADH + Propanal ⇌ NAD + Optal  (cytosol)
   Genes: NC_019729_1_6436876_6439458

8. Phenylethylalcohol:NAD+ oxidoreductase (rxn01902_c0), EC 1.1.1.1
   NAD + 2-phenylethanol ⇌ H+ + NADH + alpha-Tolualdehyde  (cytosol)
   Genes: NC_019729_1_6436876_6439458

9. 4-Hydroxyphenylethanol:NAD+ oxidoreductase (rxn02996_c0), EC 1.1.1.1
   NAD + Tyrosol ⇌ H+ + NADH + 4-Hydroxyphenylacetaldehyde  (cytosol)
   Genes: NC_019729_1_6436876_6439458

10. rxn03282 (rxn03282_c0), EC 1.1.1.1
   NAD + 5beta-Cholestane-3alpha,7alpha,26-triol ⇌ H+ + NADH + 3alpha,7alpha-Dihydroxy-5beta-cholestan-26-al  (cytosol)
   Genes: NC_019729_1_6436876_6439458

11. 3,4-Dihydroxyphenylethyleneglycol:NAD+ oxidoreductase (rxn03333_c0), EC 1.1.1.1
   NAD + 3,4-Dihydroxyphenylethyleneglycol ⇌ H+ + NADH + 3,4-Dihydroxymandelaldehyde  (cytosol)
   Genes: NC_019729_1_6436876_6439458

12. 3-Methylbutanol:NAD(P) oxidoreductase (rxn03955_c0), EC 1.1.1.1
   NAD + Isoamyl alcohol ⇌ H+ + NADH + 3-Methylbutanal  (cytosol)
   Genes: NC_019729_1_6436876_6439458

13. 1-hydroxymethylnaphthalene:NAD+ oxidoreductase (rxn04726_c0), EC 1.1.1.1
   NAD + 1-Naphthalenemethanol ⇌ H+ + NADH + 1-Naphthaldehyde  (cytosol)
   Genes: NC_019729_1_6436876_6439458

14. (2-naphthyl)methanol:NAD+ oxidoreductase (rxn04736_c0), EC 1.1.1.1
   NAD + (2-Naphthyl)methanol ⇌ H+ + NADH + 2-Naphthaldehyde  (cytosol)
   Genes: NC_019729_1_6436876_6439458

15. Trichloroethanol:NAD+ oxidoreductase (rxn04908_c0), EC 1.1.1.1
   H+ + NADH + Chloral hydrate → H2O + NAD + Trichloroethanol  (cytosol)
   Genes: NC_019729_1_6436876_6439458

16. alcophosphamide:NAD+ oxidoreductase (rxn11809_c0), EC 1.1.1.1
   H+ + NADH + Aldophosphamide ⇌ NAD + Alcophosphamide  (cytosol)
   Genes: NC_019729_1_6436876_6439458

17. 2-phenyl-1,3-propanediol monocarbamate:NAD+ oxidoreductase (rxn11834_c0), EC 1.1.1.1
   NAD + 2-Phenyl-1,3-propanediol monocarbamate ⇌ H+ + NADH + 3-Carbamoyl-2-phenylpropionaldehyde  (cytosol)
   Genes: NC_019729_1_6436876_6439458

18. 4-hydroxy-5-phenyltetrahydro-1,3-oxazin-2-one:NAD+ oxidoreductase (rxn11838_c0), EC 1.1.1.1
   NAD + 4-Hydroxy-5-phenyltetrahydro-1,3-oxazin-2-one ⇌ H+ + NADH + 5-Phenyl-1,3-oxazinane-2,4-dione  (cytosol)
   Genes: NC_019729_1_6436876_6439458

19. 4-Methyl-2-oxopentanoate decarboxylase (rxn13209_c0), EC 4.1.1.1
   H+ + 4MOP → CO2 + 3-Methylbutanal  (cytosol)

20. trans-3-Chloro-2-propene-1-ol:NAD+ oxidoreductase (rxn14054_c0), EC 1.1.1.1
   NAD + trans-3-Chloro-2-propene-1-ol ⇌ H+ + NADH + 3-Chloroallyl aldehyde  (cytosol)
   Genes: NC_019729_1_6436876_6439458

21. cis-3-Chloro-2-propene-1-ol:NAD+ oxidoreductase (rxn14089_c0), EC 1.1.1.1
   NAD + cis-3-Chloro-2-propene-1-ol ⇌ H+ + NADH + cis-3-Chloroallyl aldehyde  (cytosol)
   Genes: NC_019729_1_6436876_6439458

22. L-Tryptophan:phenylpyruvate aminotransferase (rxn01002_c0), EC 2.6.1.28
   L-Tryptophan + Phenylpyruvate ⇌ Indolepyruvate + L-Phenylalanine  (cytosol)

23. methionine--phenylpyruvate transaminase (rxn11200_c0), EC 2.6.1.28
   L-Phenylalanine + 4-methylthio 2-oxobutyrate ⇌ L-Methionine + Phenylpyruvate  (cytosol)

Genes: NC_019729_1_1106885_1108567, NC_019729_1_151868_150264, NC_019729_1_6436876_6439458